palmitoleate biosynthesis I (from (5Z)-dodec-5-enoate) in an organism or community that the file does not name
Subsystem of Leptolyngbya_sp.O-77 (paromita98/RECONSTRUCTION-OF-GENOME-SCALE-METABOLIC-MODEL), a genome-scale metabolic model of an organism or community that the file does not name. It holds 63 reactions and 8 genes.

1. Dodecanoyl-[acyl-carrier protein]:malonyl-CoA C-acyltransferase(decarboxylating, oxoacyl- and enoyl-reducing) (rxn05324_c0), EC 1.3.1.9
   H+ + NADH + (2E)-Dodecenoyl-[acp] => NAD + Dodecanoyl-ACP  (cytosol)
   Genes: NZ_AP017367_1_1185287_1186063 or NZ_AP017367_1_648663_650432

2. dodecanoyl-[acyl-carrier-protein]:malonyl-[acyl-carrier-protein] C-acyltransferase (decarboxylating) (rxn05345_c0), EC 2.3.1.179, 2.3.1.41
   H+ + Dodecanoyl-ACP + Malonyl-acyl-carrierprotein- => CO2 + 3-oxotetradecanoyl-acp + ACP  (cytosol)
   Genes: NZ_AP017367_1_3902520_3903743 or NZ_AP017367_1_648663_650432 or NZ_AP017367_1_808403_807441

3. (3R)-3-Hydroxytetradecanoyl-[acyl-carrier-protein]:NADP+ oxidoreductase (rxn05342_c0), EC 1.1.1.100
   NADP + HMA <=> H+ + NADPH + 3-oxotetradecanoyl-acp  (cytosol)
   Genes: NZ_AP017367_1_3282122_3281394 or NZ_AP017367_1_648663_650432

4. Dodecanoyl-[acyl-carrier-protein] hydrolase (rxn06556_c0), EC 3.1.2.21
   H2O + Dodecanoyl-ACP => H+ + ACP + ddca  (cytosol)
   Genes: NZ_AP017367_1_1132494_1134830 or NZ_AP017367_1_3479093_3476793

5. (3R)-3-Hydroxybutanoyl-[acyl-carrier-protein] hydro-lyase (rxn05329_c0), EC 4.2.1.59, 4.2.1.58, 4.2.1.60, 4.2.1.61
   (R)-3-Hydroxybutanoyl-[acyl-carrier protein] => H2O + But-2-enoyl-[acyl-carrier protein]  (cytosol)
   Genes: NZ_AP017367_1_259765_259325

6. Butyryl-[acyl-carrier protein]:malonyl-CoA C-acyltransferase(decarboxylating, oxoacyl- and enoyl-reducing) (rxn05322_c0), EC 1.3.1.9
   H+ + NADH + But-2-enoyl-[acyl-carrier protein] => NAD + Butyryl-ACP  (cytosol)
   Genes: NZ_AP017367_1_1185287_1186063 or NZ_AP017367_1_648663_650432

7. butyryl-[acyl-carrier protein]:malonyl-[acyl-carrier-protein] C-acyltransferase (decarboxylating) (rxn05346_c0), EC 2.3.1.179, 2.3.1.41
   H+ + Butyryl-ACP + Malonyl-acyl-carrierprotein- => CO2 + 3-Oxohexanoyl-[acp] + ACP  (cytosol)
   Genes: NZ_AP017367_1_3902520_3903743 or NZ_AP017367_1_648663_650432 or NZ_AP017367_1_808403_807441

8. (3R)-3-Hydroxyhexanoyl-[acyl-carrier-protein]:NADP+ oxidoreductase (rxn05337_c0), EC 1.1.1.100
   NADP + D-3-Hydroxyhexanoyl-[acp] <=> H+ + NADPH + 3-Oxohexanoyl-[acp]  (cytosol)
   Genes: NZ_AP017367_1_3282122_3281394 or NZ_AP017367_1_648663_650432

9. 3-hydroxyacyl-[acyl-carrier-protein] dehydratase (n-C4:0) (rxn07981_c0), EC 4.2.1.59, 4.2.1.58, 4.2.1.60, 4.2.1.61
   (R)-3-Hydroxyacyl-[acyl-carrier protein] <=> H2O + But-2-enoyl-[acyl-carrier protein]  (cytosol)
   Genes: NZ_AP017367_1_259765_259325

10. (3R)-3-Hydroxybutanoyl-[acyl-carrier-protein] hydro-lyase (rxn05330_c0), EC 2.3.1.86
   D-3-Hydroxyhexanoyl-[acp] <=> H2O + (2E)-Hexenoyl-[acp]  (cytosol)
   Genes: NZ_AP017367_1_259765_259325 or NZ_AP017367_1_648663_650432

11. Hexanoyl-[acyl-carrier protein]:malonyl-CoA C-acyltransferase(decarboxylating, oxoacyl- and enoyl-reducing) (rxn05326_c0), EC 1.3.1.9
   H+ + NADH + (2E)-Hexenoyl-[acp] => NAD + Hexanoyl-ACP  (cytosol)
   Genes: NZ_AP017367_1_1185287_1186063 or NZ_AP017367_1_648663_650432

12. hexanoyl-[acyl-carrier protein]:malonyl-[acyl-carrier-protein] C-acyltransferase (decarboxylating) (rxn05350_c0), EC 2.3.1.179, 2.3.1.41
   H+ + Hexanoyl-ACP + Malonyl-acyl-carrierprotein- => CO2 + 3-oxooctanoyl-acp + ACP  (cytosol)
   Genes: NZ_AP017367_1_3902520_3903743 or NZ_AP017367_1_648663_650432 or NZ_AP017367_1_808403_807441

13. (3R)-3-Hydroxyoctanoyl-[acyl-carrier-protein]:NADP+ oxidoreductase (rxn05341_c0), EC 1.1.1.100
   NADP + (R)-3-Hydroxyoctanoyl-[acyl-carrier protein] <=> H+ + NADPH + 3-oxooctanoyl-acp  (cytosol)
   Genes: NZ_AP017367_1_3282122_3281394 or NZ_AP017367_1_648663_650432

14. (3R)-3-Hydroxypalmitoyl-[acyl-carrier-protein] hydro-lyase (rxn05332_c0), EC 2.3.1.86
   R-3-hydroxypalmitoyl-acyl-carrierprotein- <=> H2O + (2E)-Hexadecenoyl-[acp]  (cytosol)
   Genes: NZ_AP017367_1_259765_259325 or NZ_AP017367_1_648663_650432

15. Hexadecanoyl-[acyl-carrier protein]:malonyl-CoA C-acyltransferase(decarboxylating, oxoacyl- and enoyl-reducing) (rxn05328_c0), EC 1.3.1.9
   H+ + NADH + (2E)-Hexadecenoyl-[acp] => NAD + hexadecanoyl-acp  (cytosol)
   Genes: NZ_AP017367_1_1185287_1186063 or NZ_AP017367_1_648663_650432

16. trans hexadecenoyl-[acp] reductase (rxn08392_c0), EC 1.3.1.9
   H+ + NADH + (2E)-Hexadecenoyl-[acp] => NAD + Palmitoyl-ACP  (cytosol)
   Genes: NZ_AP017367_1_1185287_1186063

17. 3-oxoacyl-[acyl-carrier-protein] synthase (n-C18:0) (rxn08001_c0), EC 2.3.1.179, 2.3.1.41
   H+ + Malonyl-acyl-carrierprotein- + Palmitoyl-ACP => CO2 + ACP + 3-Oxooctadecanoyl-[acyl-carrier protein]  (cytosol)
   Genes: NZ_AP017367_1_3902520_3903743

18. 3-oxoacyl-[acyl-carrier-protein] reductase (n-C18:0) (rxn07992_c0), EC 1.1.1.100
   H+ + NADPH + 3-Oxooctadecanoyl-[acyl-carrier protein] <=> NADP + R-3-Hydroxyoctadecanoyl-acyl-carrierprotein-  (cytosol)
   Genes: NZ_AP017367_1_3282122_3281394

19. 3-hydroxyacyl-[acyl-carrier-protein] dehydratase (n-C18:0) (rxn07979_c0), EC 4.2.1.59, 4.2.1.58, 4.2.1.60, 4.2.1.61
   R-3-Hydroxyoctadecanoyl-acyl-carrierprotein- => H2O + trans-octadec-2-enoyl-[acyl-carrier protein]  (cytosol)
   Genes: NZ_AP017367_1_259765_259325

20. (3R)-3-Hydroxybutanoyl-[acyl-carrier-protein] hydro-lyase (rxn05334_c0), EC 2.3.1.86
   (R)-3-Hydroxyoctanoyl-[acyl-carrier protein] => H2O + (2E)-Octenoyl-[acp]  (cytosol)
   Genes: NZ_AP017367_1_259765_259325 or NZ_AP017367_1_648663_650432

21. Octanoyl-[acyl-carrier protein]:malonyl-CoA C-acyltransferase(decarboxylating, oxoacyl- and enoyl-reducing) (rxn05325_c0), EC 1.3.1.9
   H+ + NADH + (2E)-Octenoyl-[acp] => NAD + Octanoyl-ACP  (cytosol)
   Genes: NZ_AP017367_1_1185287_1186063 or NZ_AP017367_1_648663_650432

22. Octanoyl-[acyl-carrier protein]:malonyl-[acyl-carrier-protein] C-acyltransferase (decarboxylating) (rxn05343_c0), EC 2.3.1.179, 2.3.1.41
   H+ + Octanoyl-ACP + Malonyl-acyl-carrierprotein- => CO2 + 3-oxodecanoyl-acp + ACP  (cytosol)
   Genes: NZ_AP017367_1_3902520_3903743 or NZ_AP017367_1_648663_650432 or NZ_AP017367_1_808403_807441

23. (3R)-3-Hydroxydecanoyl-[acyl-carrier-protein]:NADP+ oxidoreductase (rxn05338_c0), EC 1.1.1.100
   H+ + NADPH + 3-oxodecanoyl-acp => NADP + (R)-3-Hydroxydecanoyl-[acyl-carrier protein]  (cytosol)
   Genes: NZ_AP017367_1_3282122_3281394 or NZ_AP017367_1_648663_650432

24. (3R)-3-Hydroxybutanoyl-[acyl-carrier-protein] hydro-lyase (rxn05333_c0), EC 2.3.1.86
   (R)-3-Hydroxydecanoyl-[acyl-carrier protein] <=> H2O + (2E)-Decenoyl-[acp]  (cytosol)
   Genes: NZ_AP017367_1_259765_259325 or NZ_AP017367_1_648663_650432

25. Decanoyl-[acyl-carrier protein]:malonyl-CoA C-acyltransferase(decarboxylating, oxoacyl- and enoyl-reducing) (rxn05327_c0), EC 1.3.1.9
   H+ + NADH + (2E)-Decenoyl-[acp] => NAD + Decanoyl-ACP  (cytosol)
   Genes: NZ_AP017367_1_1185287_1186063 or NZ_AP017367_1_648663_650432

26. Decanoyl-[acyl-carrier protein]:malonyl-[acyl-carrier-protein] C-acyltransferase (decarboxylating) (rxn05348_c0), EC 2.3.1.179, 2.3.1.41
   H+ + Decanoyl-ACP + Malonyl-acyl-carrierprotein- => CO2 + 3-oxododecanoyl-acp + ACP  (cytosol)
   Genes: NZ_AP017367_1_3902520_3903743 or NZ_AP017367_1_648663_650432 or NZ_AP017367_1_808403_807441

27. (3R)-3-Hydroxydodecanoyl-[acyl-carrier-protein]:NADP+ oxidoreductase (rxn05340_c0), EC 1.1.1.100
   NADP + D-3-Hydroxydodecanoyl-[acp] <=> H+ + NADPH + 3-oxododecanoyl-acp  (cytosol)
   Genes: NZ_AP017367_1_3282122_3281394 or NZ_AP017367_1_648663_650432

28. fatty-acyl-ACP hydrolase (rxn08433_c0), EC 3.1.2.14
   H2O + Decanoyl-ACP => H+ + ACP + Decanoate  (cytosol)

29. fatty-acyl-ACP hydrolase (rxn08438_c0), EC 3.1.2.14
   H2O + Octanoyl-ACP => H+ + ACP + octanoate  (cytosol)

30. (3R)-3-Hydroxypalmitoyl-[acyl-carrier-protein] hydro-lyase (rxn05335_c0), EC 2.3.1.86
   HMA <=> H2O + (2E)-Tetradecenoyl-[acp]  (cytosol)
   Genes: NZ_AP017367_1_259765_259325 or NZ_AP017367_1_648663_650432

31. Tetradecanoyl-[acyl-carrier protein]:malonyl-CoA C-acyltransferase(decarboxylating, oxoacyl- and enoyl-reducing) (rxn05323_c0), EC 1.3.1.9
   H+ + NADH + (2E)-Tetradecenoyl-[acp] => NAD + Myristoyl-ACP  (cytosol)
   Genes: NZ_AP017367_1_1185287_1186063 or NZ_AP017367_1_648663_650432

32. Tetradecanoyl-[acyl-carrier protein]:malonyl-[acyl-carrier-protein] C-acyltransferase (decarboxylating) (rxn05344_c0), EC 2.3.1.179, 2.3.1.41
   H+ + Myristoyl-ACP + Malonyl-acyl-carrierprotein- => CO2 + 3-oxohexadecanoyl-acp + ACP  (cytosol)
   Genes: NZ_AP017367_1_3902520_3903743 or NZ_AP017367_1_648663_650432 or NZ_AP017367_1_808403_807441

33. (3R)-3-Hydroxypalmitoyl-[acyl-carrier-protein]:NADP+ oxidoreductase (rxn05336_c0), EC 1.1.1.100
   NADP + R-3-hydroxypalmitoyl-acyl-carrierprotein- <=> H+ + NADPH + 3-oxohexadecanoyl-acp  (cytosol)
   Genes: NZ_AP017367_1_3282122_3281394 or NZ_AP017367_1_648663_650432

34. fatty-acyl-ACP hydrolase (rxn08434_c0), EC 3.1.2.14
   H2O + Myristoyl-ACP => H+ + ACP + Myristic acid  (cytosol)

35. (3R)-3-Hydroxybutanoyl-[acyl-carrier protein]:NADP+ oxidoreductase (rxn05339_c0), EC 1.1.1.100
   NADP + (R)-3-Hydroxybutanoyl-[acyl-carrier protein] <=> H+ + NADPH + Acetoacetyl-ACP  (cytosol)
   Genes: NZ_AP017367_1_3282122_3281394 or NZ_AP017367_1_648663_650432

36. acyl-[acyl-carrier-protein]:NAD+ oxidoreductase (rxn05994_c0), EC 1.3.1.9
   H+ + NADH + trans-2,3-Dehydroacyl-[acyl-carrier protein] => NAD + Acyl-[acyl-carrier protein]  (cytosol)
   Genes: NZ_AP017367_1_1185287_1186063

37. (3R)-3-Hydroxypalmitoyl-[acyl-carrier protein] hydro-lyase (rxn06698_c0), EC 4.2.1.59, 4.2.1.58, 4.2.1.60, 4.2.1.61
   R-3-hydroxypalmitoyl-acyl-carrierprotein- <=> H2O + 2-Hexadecenoyl-[acyl-carrier protein]  (cytosol)
   Genes: NZ_AP017367_1_259765_259325

38. rxn07579 (rxn07579_c0), EC 1.3.1.9
   H+ + NADH + (2E)-Octadecenoyl-[acp] => NAD + Stearoyl-[acyl-carrier protein]  (cytosol)
   Genes: NZ_AP017367_1_1185287_1186063

39. RXN-9548 (rxn34724_c0), EC 3.1.2.14
   H2O + Stearoyl-[acyl-carrier protein] => H+ + ACP + ocdca  (cytosol)

40. 3-oxoacyl-[acyl-carrier-protein] synthase (n-C12:1) (rxn07997_c0), EC 2.3.1.179, 2.3.1.41
   H+ + Malonyl-acyl-carrierprotein- + cis-dec-3-enoyl-[acyl-carrier protein] => CO2 + ACP + 3-oxo-cis-dodec-5-enoyl-[acyl-carrier protein]  (cytosol)
   Genes: NZ_AP017367_1_3902520_3903743

41. 3-oxoacyl-[acyl-carrier-protein] reductase (n-C12:1) (rxn07987_c0), EC 1.1.1.100
   H+ + NADPH + 3-oxo-cis-dodec-5-enoyl-[acyl-carrier protein] <=> NADP + (R)-3-hydroxy-cis-dodec-5-enoyl-[acyl-carrier protein]  (cytosol)
   Genes: NZ_AP017367_1_3282122_3281394

42. 3-hydroxyacyl-[acyl-carrier-protein] dehydratase (n-C12:1) (rxn07976_c0), EC 4.2.1.59, 4.2.1.58, 4.2.1.60, 4.2.1.61
   (R)-3-hydroxy-cis-dodec-5-enoyl-[acyl-carrier protein] => H2O + trans-3-cis-5-dodecenoyl-[acyl-carrier protein]  (cytosol)
   Genes: NZ_AP017367_1_259765_259325

43. enoyl-[acyl-carrier-protein] reductase (NADH) (n-C12:1) (rxn08386_c0), EC 1.3.1.9
   H+ + NADH + trans-3-cis-5-dodecenoyl-[acyl-carrier protein] <=> NAD + cis-dodec-5-enoyl-[acyl-carrier protein]  (cytosol)
   Genes: NZ_AP017367_1_1185287_1186063

44. 3-oxoacyl-[acyl-carrier-protein] synthase (n-C14:1) (rxn07998_c0), EC 2.3.1.179, 2.3.1.41
   H+ + Malonyl-acyl-carrierprotein- + cis-dodec-5-enoyl-[acyl-carrier protein] => CO2 + ACP + 3-oxo-cis-myristol-7-eoyl-[acyl-carrier protein]  (cytosol)
   Genes: NZ_AP017367_1_3902520_3903743

45. 3-oxoacyl-[acyl-carrier-protein] reductase (n-C14:1) (rxn07989_c0), EC 1.1.1.100
   H+ + NADPH + 3-oxo-cis-myristol-7-eoyl-[acyl-carrier protein] <=> NADP + (R)-3-hydroxy-cis-myristol-7-eoyl-[acyl-carrier protein]  (cytosol)
   Genes: NZ_AP017367_1_3282122_3281394

46. 3-hydroxyacyl-[acyl-carrier-protein] dehydratase (n-C14:1) (rxn07977_c0), EC 4.2.1.59, 4.2.1.58, 4.2.1.60, 4.2.1.61
   (R)-3-hydroxy-cis-myristol-7-eoyl-[acyl-carrier protein] => H2O + trans-3-cis-7-myristoleoyl-[acyl-carrier protein]  (cytosol)
   Genes: NZ_AP017367_1_259765_259325

47. enoyl-[acyl-carrier-protein] reductase (NADH) (n-C14:1) (rxn08390_c0), EC 1.3.1.9
   H+ + NADH + trans-3-cis-7-myristoleoyl-[acyl-carrier protein] <=> NAD + Tetradecenoyl-ACP  (cytosol)
   Genes: NZ_AP017367_1_1185287_1186063

48. 3-oxoacyl-[acyl-carrier-protein] synthase (n-C16:1) (rxn08000_c0), EC 2.3.1.179, 2.3.1.41
   H+ + Malonyl-acyl-carrierprotein- + Tetradecenoyl-ACP => CO2 + ACP + 3-oxo-cis-palm-9-eoyl-[acyl-carrier protein]  (cytosol)
   Genes: NZ_AP017367_1_3902520_3903743

49. 3-oxoacyl-[acyl-carrier-protein] reductase (n-C16:1) (rxn07991_c0), EC 1.1.1.100
   H+ + NADPH + 3-oxo-cis-palm-9-eoyl-[acyl-carrier protein] <=> NADP + (R)-3-hydroxy-cis-palm-9-eoyl-[acyl-carrier protein]  (cytosol)
   Genes: NZ_AP017367_1_3282122_3281394

50. 3-hydroxyacyl-[acyl-carrier-protein] dehydratase (n-C16:1) (rxn07978_c0), EC 4.2.1.59, 4.2.1.58, 4.2.1.60, 4.2.1.61
   (R)-3-hydroxy-cis-palm-9-eoyl-[acyl-carrier protein] => H2O + trans-3-cis-9-palmitoleoyl-[acyl-carrier protein]  (cytosol)
   Genes: NZ_AP017367_1_259765_259325

51. enoyl-[acyl-carrier-protein] reductase (NADH) (n-C16:1) (rxn08394_c0), EC 1.3.1.9
   H+ + NADH + trans-3-cis-9-palmitoleoyl-[acyl-carrier protein] <=> NAD + Hexadecenoyl-ACP  (cytosol)
   Genes: NZ_AP017367_1_1185287_1186063

52. 3-oxoacyl-[acyl-carrier-protein] synthase (n-C18:1) (rxn08002_c0), EC 2.3.1.179, 2.3.1.41
   H+ + Malonyl-acyl-carrierprotein- + Hexadecenoyl-ACP => CO2 + ACP + 3-oxo-cis-vacc-11-enoyl-[acyl-carrier protein]  (cytosol)
   Genes: NZ_AP017367_1_3902520_3903743

53. 3-oxoacyl-[acyl-carrier-protein] reductase (n-C18:1) (rxn07993_c0), EC 1.1.1.100
   H+ + NADPH + 3-oxo-cis-vacc-11-enoyl-[acyl-carrier protein] <=> NADP + (R)-3-hydroxy-cis-vacc-11-enoyl-[acyl-carrier protein]  (cytosol)
   Genes: NZ_AP017367_1_3282122_3281394

54. 3-hydroxyacyl-[acyl-carrier-protein] dehydratase (n-C18:1) (rxn07980_c0), EC 4.2.1.59, 4.2.1.58, 4.2.1.60, 4.2.1.61
   (R)-3-hydroxy-cis-vacc-11-enoyl-[acyl-carrier protein] => H2O + trans-3-cis-11-vacceoyl-[acyl-carrier protein]  (cytosol)
   Genes: NZ_AP017367_1_259765_259325

55. enoyl-[acyl-carrier-protein] reductase (NADH) (n-C18:1) (rxn08398_c0), EC 1.3.1.9
   H+ + NADH + trans-3-cis-11-vacceoyl-[acyl-carrier protein] <=> NAD + Octadecenoyl-ACP  (cytosol)
   Genes: NZ_AP017367_1_1185287_1186063

56. fatty-acyl-ACP hydrolase (rxn09456_c0), EC 3.1.2.14
   H2O + Octadecanoyl-ACP => H+ + ACP + ocdca  (cytosol)

57. b-ketoacyl synthetase (Iso-C14:0) (rxn13667_c0), EC 2.3.1.179, 2.3.1.41
   12 H+ + 8 NADPH + 4 Malonyl-acyl-carrierprotein- + Iso-C6:0 ACP => 4 H2O + 4 CO2 + 8 NADP + 4 ACP + Iso-C14:0 ACP  (cytosol)
   Genes: NZ_AP017367_1_3902520_3903743

58. b-ketoacyl synthetase (Iso-C15:0) (rxn13668_c0), EC 2.3.1.179, 2.3.1.41
   12 H+ + 8 NADPH + 4 Malonyl-acyl-carrierprotein- + Iso-C7:0 ACP => 4 H2O + 4 CO2 + 8 NADP + 4 ACP + iso-C15:0 ACP  (cytosol)
   Genes: NZ_AP017367_1_3902520_3903743

59. b-ketoacyl synthetase (C15:0) (rxn13669_c0), EC 2.3.1.179, 2.3.1.41
   15 H+ + 10 NADPH + 5 Malonyl-acyl-carrierprotein- + Fatty Acid (n-C5:0 ACP) => 5 H2O + 5 CO2 + 10 NADP + 5 ACP + pentadecanoyl-ACP (n-C15:0ACP)  (cytosol)
   Genes: NZ_AP017367_1_3902520_3903743

60. b-ketoacyl synthetase (Iso-C16:0) (rxn13671_c0), EC 2.3.1.179, 2.3.1.41
   15 H+ + 10 NADPH + 5 Malonyl-acyl-carrierprotein- + Iso-C6:0 ACP => 5 H2O + 5 CO2 + 10 NADP + 5 ACP + Iso-C16:0 ACP  (cytosol)
   Genes: NZ_AP017367_1_3902520_3903743

61. b-ketoacyl synthetase (C17:0) (rxn13673_c0), EC 2.3.1.179, 2.3.1.41
   18 H+ + 12 NADPH + 6 Malonyl-acyl-carrierprotein- + Fatty Acid (n-C5:0 ACP) => 6 H2O + 6 CO2 + 12 NADP + 6 ACP + heptadecanoyl-ACP (n-C17:0ACP)  (cytosol)
   Genes: NZ_AP017367_1_3902520_3903743

62. MALONYL-ACPDECARBOX-RXN (rxn27984_c0), EC 2.3.1.179, 2.3.1.41
   H+ + Malonyl-acyl-carrierprotein- => CO2 + Acetyl-ACP  (cytosol)
   Genes: NZ_AP017367_1_3902520_3903743

63. Acyl-[acyl-carrier-protein]:malonyl-[acyl-carrier-protein] C-acyltransferase (decarboxylating) (rxn05347_c0), EC 2.3.1.179, 2.3.1.41
   H+ + Malonyl-acyl-carrierprotein- + Acetyl-ACP => CO2 + Acetoacetyl-ACP + ACP  (cytosol)
   Genes: NZ_AP017367_1_3902520_3903743 or NZ_AP017367_1_648663_650432 or NZ_AP017367_1_808403_807441